Pathway: Quorum sensing - Campylobacter coli 76339
KEGG pathway ccol02024
Organism: Campylobacter coli 76339 (Prokaryotes > Bacteria > Campylobacterota > Campylobacter)
Derived from the reference map by orthology, which does not show that the pathway is active here.
Class: Cellular Processes > Cellular community - prokaryotes

## Interactions and regulation (reference wiring, genes placed by orthology)
  BN865_09320c [luxS] is linked to R-THMF (relation type not given).

## Genes
  BN865_09320c: S-ribosylhomocysteine lyase / Autoinducer-2 production protein LuxS [K07173; EC 4.4.1.21]
  BN865_00810c: Anthranilate synthase, aminase component [K01657; EC 4.1.3.27]
  BN865_13910c: 2-keto-3-deoxy-D-arabino-heptulosonate-7-phosphate synthase II [K01626; EC 2.5.1.54]
  BN865_13780c: Putative periplasmic solute-binding protein [K02055]
  BN865_13740c: Thiamin ABC transporter, transmembrane component [K02053]
  BN865_13750c: ABC transporter permease protein [K02054]
  BN865_13730c: Ferric iron ABC transporter, ATP-binding protein [K02052]
  BN865_11150: Branched-chain amino acid ABC transporter, amino acid-binding protein (TC 3.A.1.4.1) [K01999]
  BN865_11160: High-affinity leucine-specific transport system, periplasmic binding protein LivK (TC 3.A.1.4.1) [K01999]
  BN865_11180: High-affinity branched-chain amino acid transport system permease protein LivH (TC 3.A.1.4.1) [K01997]
  BN865_11190: Branched-chain amino acid transport system permease protein LivM (TC 3.A.1.4.1) [K01998]
  BN865_11200: Branched-chain amino acid transport ATP-binding protein LivG (TC 3.A.1.4.1) [K01995]
  BN865_11210: Branched-chain amino acid transport ATP-binding protein LivF (TC 3.A.1.4.1) [K01996]
  BN865_12670: Peroxide stress regulator / Ferric uptake regulation protein [K09823]
  BN865_11410c: GTP cyclohydrolase II [K01497; EC 3.5.4.25]
  BN865_05210c: Diaminohydroxyphosphoribosylaminopyrimidine deaminase / 5-amino-6-(5-phosphoribosylamino)uracil reductase [K11752; EC 3.5.4.26, 1.1.1.193]
  BN865_00610: RND efflux system, outer membrane lipoprotein CmeC [K18139]
  BN865_12510c: Inner membrane protein translocase component YidC, long form [K03217]
  BN865_16040c: Preprotein translocase subunit SecE (TC 3.A.5.1.1) [K03073]
  BN865_01880: Preprotein translocase subunit SecG (TC 3.A.5.1.1) [K03075]
  BN865_03330c: Preprotein translocase secY subunit (TC 3.A.5.1.1) [K03076]
  BN865_10350: Preprotein translocase subunit YajC (TC 3.A.5.1.1) [K03210]
  BN865_12350c: Protein export cytoplasm protein SecA ATPase RNA helicase (TC 3.A.5.1.1) [K03070; EC 7.4.2.8]
  BN865_09250: Signal recognition particle receptor protein FtsY (=alpha subunit) (TC 3.A.5.1.1) [K03110]
  BN865_13980c: Signal recognition particle, subunit Ffh SRP54 (TC 3.A.5.1.1) [K03106; EC 3.6.5.4]
